One subsystem of 657318.4 (emmamglass/Bacterial_Pathogens_GENRE_Database), a genome-scale metabolic model of Agathobacter rectalis DSM 17629: 13 reactions and 14 genes.
The model file names no subsystems; reactions are grouped by the subsystem or pathway that their identifiers have in BiGG, VMH, KEGG or MetaCyc, so a group may be only a fragment of its pathway.
Gene identifiers with a prefix, such as ert:EUR_24440, appear to be sequence matches in KEGG and can belong to other species.

1. CoA:apo-[acyl-carrier-protein] pantetheinephosphotransferase, EC 2.7.8.-, 2.7.8.7
   apo-ACP + CoA <=> Adenosine 3-5-bisphosphate + ACP  (cytosol)
   Genes: ert:EUR_24440

2. Acetolactate Synthase, EC 2.2.1.6
   2 Pyruvate + H+ => ALCTT + CO2  (cytosol)
   Genes: ert:EUR_22740 or ere:EUBREC_1876 or ere:EUBREC_1251 or ere:EUBREC_2001

3. 2,3-Dihydroxy-3-Methylbutanoate:Nadp+ Oxidoreductase (Isomerizing), EC 1.1.1.86
   NADPH + H+ + ALCTT <=> NADP + 2,3-Dihydroxy-isovalerate  (cytosol)
   Genes: ert:EUR_16580

4. 2,3-Dihydroxy-3-methylbutanoate hydro-lyase, EC 4.2.1.9
   2,3-Dihydroxy-isovalerate => H2O + 3-Methyl-2-oxobutanoate  (cytosol)
   Genes: ere:EUBREC_1877

5. 3-CH3-2-OXOBUTANOATE-OH-CH3-XFER-RXN, EC 2.1.2.11
   H2O + 3-Methyl-2-oxobutanoate + 5-10-Methylenetetrahydrofolate <=> 2-Dehydropantoate + Tetrahydrofolate  (cytosol)
   Genes: ert:EUR_26370

6. (R)-Pantoate:NADP+ 2-oxidoreductase, EC 1.1.1.169
   NADP + Pantoate <=> NADPH + H+ + 2-Dehydropantoate  (cytosol)
   Genes: sdz:Asd1617_00381

7. ATP:pantothenate 4'-phosphotransferase, EC 2.7.1.33, 2.7.1.34
   Pantetheine + ATP <=> Phosphopantetheine + ADP + H+  (cytosol)
   Genes: ere:EUBREC_0060

8. Pantetheine-Phosphate Adenylyltransferase, EC 2.7.7.3
   ATP + Phosphopantetheine => PPi + Dephospho-CoA  (cytosol)
   Genes: ere:EUBREC_1678

9. Dephospho-Coa Kinase, EC 2.7.1.24
   ATP + Dephospho-CoA => ADP + CoA + H+  (cytosol)
   Genes: ert:EUR_19170

10. ATP:pantothenate 4'-phosphotransferase, EC 2.7.1.33
   ATP + PAN <=> 4-phosphopantothenate + ADP + H+  (cytosol)
   Genes: ere:EUBREC_0060

11. (R)-4'-Phosphopantothenate:L-Cysteine Ligase, EC 6.3.2.5
   4-phosphopantothenate + CTP + L-Cysteine => PPi + CMP + 2 H+ + (R)-4'-Phosphopantothenoyl-L-cysteine  (cytosol)
   Genes: ert:EUR_03600 or afg:AFULGI_00018950

12. ATP:pantothenate 4'-phosphotransferase, EC 2.7.1.33
   N-Pantothenoylcysteine + ATP <=> (R)-4'-Phosphopantothenoyl-L-cysteine + ADP + H+  (cytosol)
   Genes: ere:EUBREC_0060

13. N-[(R)-4'-Phosphopantothenoyl]-L-cysteine carboxy-lyase, EC 4.1.1.36
   (R)-4'-Phosphopantothenoyl-L-cysteine + H+ => CO2 + Phosphopantetheine  (cytosol)
   Genes: ert:EUR_03600 or afg:AFULGI_00018950

Subsystem: Pantothenate and CoA biosynthesis